Fatty acid activation in an organism or community that the file does not name
Subsystem of SRR9222239.asm1 (Gibbons-Lab/2021_microbiome_course_data), a genome-scale metabolic model of an organism or community that the file does not name. It holds 4 reactions and 1 gene.
The model file names no subsystems; reactions are grouped by the subsystem or pathway that their identifiers have in BiGG, VMH, KEGG or MetaCyc, so a group may be only a fragment of its pathway.

1. Fatty acid  CoA ligase  hexadecanoate, EC 6.2.1.3
   ATP + CoA + Hexadecanoate (n-C16:0) => AMP + Palmitoyl-CoA (n-C16:0CoA) + Diphosphate  (cytosol)
   Genes: k141_41_6

2. Fatty acid  CoA ligase  hexadecenoate
   ATP + CoA + Hexadecenoate (n-C16:1) => AMP + Hexadecenoyl-CoA (n-C16:1CoA) + Diphosphate  (cytosol)
   Genes: k141_41_6

3. Fatty acid  CoA ligase  octadecanoate, EC 6.2.1.3
   ATP + CoA + Octadecanoate (n-C18:0) => AMP + Diphosphate + Stearoyl-CoA (n-C18:0CoA)  (cytosol)
   Genes: k141_41_6

4. Fatty-acid--CoA ligase (octanoate), EC 6.2.1.3
   ATP + CoA + Octanoate (n-C8:0) => AMP + Octanoyl-CoA (n-C8:0CoA) + Diphosphate  (cytosol)
   Genes: k141_41_6